Glyoxylate and dicarboxylate metabolism in an organism or community that the file does not name
Subsystem of ModelinRefCondition_s7p (SystemsBioinformatics/cbmpy), a genome-scale metabolic model of an organism or community that the file does not name. It holds 5 reactions.
The model file names no subsystems; reactions are grouped by the subsystem or pathway that their identifiers have in BiGG, VMH, KEGG or MetaCyc, so a group may be only a fragment of its pathway.

1. 2-dehydro-3-deoxy-phosphogluconate aldolase (DDPGA), EC 4.1.3.16, 4.1.3.42
   4-Hydroxy-2-oxoglutarate <=> Pyruvate + Glyoxylate  (cytosol)

2. serine-glyoxilate aminotransferase (SPT_syn), EC 2.6.1.45
   Glyoxylate + L-Serine <=> Glycine + Hydroxypyruvate  (cytosol)

3. glyoxylate dehydrogenase (GLXO3r), EC 1.2.3.5
   O2 + H2O + Glyoxylate <=> H+ + Hydrogen peroxide + Oxalate  (cytosol)

4. Glycolate oxidase (GLYCTO1), EC 1.1.3.15
   O2 + Glycolate => Hydrogen peroxide + Glyoxylate  (cytosol)

5. Formate Dehydrogenase (ferrocytochrome c6) (periplasm) (FDH6pp)
   2 Ferricytochrome c6 [periplasm] + Formate [cytosol] => H+ [cytosol] + CO2 [cytosol] + 2 Ferrocytochrome c6 [periplasm]